iCre1355_auto (FarukEfe/McMasterU-iGEM-2025-Modelling): Pentose phosphate pathway;Carbon fixation
Organism: Chlamydomonas reinhardtii
5 reactions and 4 genes.

1. ribose-5-phosphate isomerase (RPIh), EC 5.3.1.6
   alpha-D-Ribose 5-phosphate <-> D-Ribulose 5-phosphate  (chloroplast)
   Genes: Cre03.g187450.t1.2

2. D-Ribulose-5-Phosphate 3-Epimerase (RPEh), EC 5.1.3.1
   D-Ribulose 5-phosphate <-> D-Xylulose 5-phosphate  (chloroplast)
   Genes: Cre12.g511900.t1.2

3. transketolase 1 (TKT1h), EC 2.2.1.1
   alpha-D-Ribose 5-phosphate + D-Xylulose 5-phosphate <-> D-glyceraldehyde 3-phosphate + Sedoheptulose 7-phosphate  (chloroplast)
   Genes: Cre02.g080200.t1.2

4. transketolase 2 (TKT2h), EC 2.2.1.1
   D-Erythrose 4-phosphate + D-Xylulose 5-phosphate <-> beta-D-Fructose 6-phosphate + D-glyceraldehyde 3-phosphate  (chloroplast)
   Genes: Cre02.g080200.t1.2

5. D-Ribulose-5-Phosphate 3-Epimerase (RPE), EC 5.1.3.1
   D-Ribulose 5-phosphate <-> D-Xylulose 5-phosphate  (cytosol)
   Genes: Cre02.g116450.t1.2

Genes: Cre12.g511900.t1.2, Cre03.g187450.t1.2, Cre02.g080200.t1.2, Cre02.g116450.t1.2